One subsystem of 1283.980 (emmamglass/Bacterial_Pathogens_GENRE_Database), a genome-scale metabolic model of Staphylococcus haemolyticus: 3 reactions and 6 genes.
The model file names no subsystems; reactions are grouped by the subsystem or pathway that their identifiers have in BiGG, VMH, KEGG or MetaCyc, so a group may be only a fragment of its pathway.
Gene identifiers with a prefix, such as sha:SH0547, appear to be sequence matches in KEGG and can belong to other species.

reaction | equation | compartment | EC | gene rule | PMID
D-Glucuronolactone:NAD+ oxidoreductase | Glucurone + 2 H2O + NAD <=> D-Glucarate + NADH + 3 H+ | cytosol | 1.2.1.3 | sha:SH0547 or sha:SH0913 or sha:SH1033 or shh:ShL2_02157 | -
rxn07486 | L-Ascorbate + Protein N-pros-phosphohistidine <=> L-Ascorbate 6-phosphate + Protein histidine | cytosol | 2.7.1.69 | anm:GFC28_739 | -
L-Gulono-1,4-lactone lactonohydrolase | L-Gulonolactone + H2O <=> Gulonate + H+ | cytosol | 3.1.1.17, 3.1.1.25 | lyg:C1N55_02070 | -

Subsystem: Ascorbate and aldarate metabolism